Cardiolipin Biosynthesis CL(i-12:0/13:0/i-15:0/i-17:0) (SMP0306267)

Organism: Mus musculus
Category: Metabolite Pathway / Metabolic

Description:
Cardiolipin (CL) is an important component of the inner mitochondrial membrane where it constitutes about 20% of the total lipid composition. It is essential for the optimal function of numerous enzymes that are involved in mitochondrial energy metabolism (Wikipedia). Cardiolipin biosynthesis occurs mainly in the mitochondria, but there also exists an alternative synthesis route for CDP-diacylglycerol that takes place in the endoplasmic reticulum. This second route may supplement this pathway. All membrane-localized enzymes are coloured dark green in the image. First, dihydroxyacetone phosphate (or glycerone phosphate) from glycolysis is used by the cytosolic enzyme glycerol-3-phosphate dehydrogenase [NAD(+)] to synthesize sn-glycerol 3-phosphate. Second, the mitochondrial outer membrane enzyme glycerol-3-phosphate acyltransferase esterifies an acyl-group to the sn-1 position of sn-glycerol 3-phosphate to form 1-acyl-sn-glycerol 3-phosphate (lysophosphatidic acid or LPA). Third, the enzyme 1-acyl-sn-glycerol-3-phosphate acyltransferase converts LPA into phosphatidic acid (PA or 1,2-diacyl-sn-glycerol 3-phosphate) by esterifying an acyl-group to the sn-2 position of the glycerol backbone. PA is then transferred to the inner mitochondrial membrane to continue cardiolipin synthesis. Fourth, magnesium-dependent phosphatidate cytidylyltransferase catalyzes the conversion of PA into CDP-diacylglycerol. Fifth, CDP-diacylglycerol--glycerol-3-phosphate 3-phosphatidyltransferase synthesizes phosphatidylglycerophosphate (PGP). Sixth, phosphatidylglycerophosphatase and protein-tyrosine phosphatase dephosphorylates PGP to form phosphatidylglycerol (PG). Last, cardiolipin synthase catalyzes the synthesis of cardiolipin by transferring a phosphatidyl group from a second CDP-diacylglycerol to PG. It requires a divalent metal cation cofactor.

References:
PMID 3027100, PMID 3755721, PMID 3015943, PMID 1721057, PMID 16682971, PMID 16141072